GCF_964063355.1_Latilactobacillus_curvatus_CIRM-BIA2781_protein_gapfilled_noO2_appliedMedium (Shinzen31/models_gapfilled): Propanoate metabolism
Organism: an organism or community that the file does not name
5 reactions and 11 genes.
The model file names no subsystems; reactions are grouped by the subsystem or pathway that their identifiers have in BiGG, VMH, KEGG or MetaCyc, so a group may be only a fragment of its pathway.

1. glycerone-phosphate phosphate-lyase (methylglyoxal-forming), EC 4.2.3.3
   Glycerone-phosphate => 2-Oxopropanal + Phosphate  (cytosol)
   Genes: WP_004269993.1

2. Propane-1,2-diol hydro-lyase, EC 4.2.1.28
   1,2-Propanediol => H2O + Propanal  (cytosol)
   Genes: WP_076787120.1 or WP_039098525.1 or WP_277847470.1

3. Propane-1,3-diol:NAD+ 1-oxidoreductase, EC 1.1.1.1, 1.1.1.202
   Propanal + NADH + H+ <=> Optal + NAD  (cytosol)
   Genes: WP_223316166.1 or WP_260153872.1 or WP_367370168.1 or WP_039098514.1

4. propanoyl-CoA:formate C-propanoyltransferase, EC 2.3.1.-, 2.3.1.54
   CoA + 2-Oxobutyrate <=> Formate + Propionyl-CoA  (cytosol)
   Genes: WP_251931938.1

5. propanoyl-CoA:phosphate propanoyltransferase, EC 2.3.1.-, 2.3.1.222, 2.3.1.8
   Propionyl-CoA + Phosphate <=> Propionyl phosphate + CoA  (cytosol)
   Genes: WP_056965866.1 or WP_039098520.1